# Nucleotide metabolism - Lysobacter soli
KEGG pathway lsol01232
Organism: Lysobacter soli (Prokaryotes > Bacteria > other Gammaproteobacteria > Lysobacter)
Projected from a reference pathway through KEGG orthologs, so not all of it need apply to this organism.
Class: Pathway map

## Guanine ribonucleotide biosynthesis, IMP => GDP,GTP (module M00050, complete in this genome)
1. IMP => Xanthosine 5'-phosphate. IMP + NAD+ + H2O <=> Xanthosine 5'-phosphate + NADH + H+ (R01130, EC 1.1.1.205). Catalysed by IMP dehydrogenase: guaB (GOY17_08230).
2. Xanthosine 5'-phosphate => GMP. ATP + Xanthosine 5'-phosphate + Ammonia <=> AMP + Diphosphate + GMP (R01230, EC 6.3.5.2). Catalysed by GMP synthase (glutamine-hydrolysing): GOY17_00490, guaA (GOY17_08240), GOY17_11170. Alternatively: ATP + Xanthosine 5'-phosphate + L-Glutamine + H2O <=> AMP + Diphosphate + GMP + L-Glutamate (R01231, EC 6.3.5.2). Catalysed by GMP synthase (glutamine-hydrolysing): GOY17_00490, guaA, GOY17_11170.
3. GMP <=> GDP. ATP + GMP <=> ADP + GDP (R00332, EC 2.7.4.8). Catalysed by guanylate kinase: GOY17_15975.
4. GDP <=> GTP. ATP + GDP <=> ADP + GTP (R00330, EC 2.7.4.6). Catalysed by nucleoside-diphosphate kinase: GOY17_08165.

## Pyrimidine ribonucleotide biosynthesis, UMP => UDP/UTP,CDP/CTP (module M00052, complete in this genome)
1. UMP <=> UDP. ATP + UMP <=> ADP + UDP (R00158, EC 2.7.4.22). Catalysed by uridylate kinase: GOY17_06095.
2. UDP <=> UTP. ATP + UDP <=> ADP + UTP (R00156, EC 2.7.4.6). Catalysed by nucleoside-diphosphate kinase: GOY17_08165.
3. UTP => CTP. ATP + UTP + Ammonia <=> ADP + Orthophosphate + CTP (R00571, EC 6.3.4.2). Catalysed by CTP synthase: GOY17_05590. Alternatively: ATP + UTP + L-Glutamine + H2O <=> ADP + Orthophosphate + CTP + L-Glutamate (R00573, EC 6.3.4.2). Catalysed by CTP synthase: GOY17_05590.
4. CTP <=> CDP. ATP + CDP <=> ADP + CTP (R00570, EC 2.7.4.6). Catalysed by nucleoside-diphosphate kinase: GOY17_08165.

## Adenine ribonucleotide degradation, AMP => Urate (module M00958, complete in this genome)
1. AMP => IMP. Reaction R00181. No gene is listed for this step.
2. IMP => Inosine. IMP + H2O <=> Inosine + Orthophosphate (R01126, EC 3.1.3.5). Catalysed by 5'-nucleotidase: GOY17_07860; 5'/3'-nucleotidase: surE (GOY17_05635).
3. From the substrate of step 1: AMP => Adenosine. AMP + H2O <=> Adenosine + Orthophosphate (R00183, EC 3.1.3.5). Catalysed by 5'-nucleotidase: GOY17_07860; 5'/3'-nucleotidase: surE.
4. Adenosine => Inosine. Adenosine + H2O <=> Inosine + Ammonia (R01560, EC 3.5.4.4). Catalysed by purine-nucleoside/S-methyl-5'-thioadenosine phosphorylase / adenosine deaminase: pgeF (GOY17_04010).
5. Inosine <=> Hypoxanthine. Inosine + Orthophosphate <=> Hypoxanthine + alpha-D-Ribose 1-phosphate (R01863, EC 2.4.2.1). Catalysed by purine-nucleoside/S-methyl-5'-thioadenosine phosphorylase / adenosine deaminase: pgeF.
6. Hypoxanthine => Xanthine. Hypoxanthine + NAD+ + H2O <=> Xanthine + NADH + H+ (R01768, EC 1.17.1.4). Catalysed by xanthine dehydrogenase YagR molybdenum-binding subunit: GOY17_09995; xanthine dehydrogenase YagS FAD-binding subunit: GOY17_09990; xanthine dehydrogenase YagT iron-sulfur-binding subunit: paoA (GOY17_09985).
7. Xanthine => Urate. Xanthine + NAD+ + H2O <=> Urate + NADH + H+ (R02103, EC 1.17.1.4). Catalysed by xanthine dehydrogenase YagR molybdenum-binding subunit: GOY17_09995; xanthine dehydrogenase YagS FAD-binding subunit: GOY17_09990; xanthine dehydrogenase YagT iron-sulfur-binding subunit: paoA.

## Adenine ribonucleotide biosynthesis, IMP => ADP,ATP (module M00049, complete in this genome)
1. IMP => N6-(1,2-Dicarboxyethyl)-AMP. GTP + IMP + L-Aspartate <=> GDP + Orthophosphate + N6-(1,2-Dicarboxyethyl)-AMP (R01135, EC 6.3.4.4). Catalysed by adenylosuccinate synthase: GOY17_05720.
2. N6-(1,2-Dicarboxyethyl)-AMP => AMP. N6-(1,2-Dicarboxyethyl)-AMP <=> Fumarate + AMP (R01083, EC 4.3.2.2). Catalysed by adenylosuccinate lyase: purB (GOY17_07755).
3. AMP <=> ADP. ATP + AMP <=> 2 ADP (R00127, EC 2.7.4.3). Catalysed by adenylate kinase: GOY17_16165.
4. ADP <=> ATP. ATP + NDP <=> ADP + Nucleoside triphosphate (R00331, EC 2.7.4.6). Catalysed by nucleoside-diphosphate kinase: GOY17_08165.

## Guanine ribonucleotide degradation, GMP => Urate (module M00959, complete in this genome)
1. GMP => Guanosine. GMP + H2O <=> Guanosine + Orthophosphate (R01227, EC 3.1.3.5). Catalysed by 5'-nucleotidase: GOY17_07860; 5'/3'-nucleotidase: surE.
2. Guanosine <=> Guanine. Guanosine + Orthophosphate <=> Guanine + alpha-D-Ribose 1-phosphate (R02147, EC 2.4.2.1). Catalysed by purine-nucleoside/S-methyl-5'-thioadenosine phosphorylase / adenosine deaminase: pgeF.
3. Guanine => Xanthine. Guanine + H2O <=> Xanthine + Ammonia (R01676, EC 3.5.4.3). Catalysed by guanine deaminase: GOY17_12205.
4. Xanthine => Urate. Reaction R02103 (GOY17_09995, GOY17_09990, paoA), as in step 7 of module M00958.

## Deoxyribonucleotide biosynthesis, ADP/GDP/CDP/UDP => dATP/dGTP/dCTP/dUTP (module M00053, partly present)
1. ADP => dADP. dADP + Thioredoxin disulfide + H2O <=> Thioredoxin + ADP (R02017, EC 1.17.4.1). Catalysed by ribonucleoside-diphosphate reductase alpha chain: GOY17_02370.
2. dADP <=> dATP. ATP + dADP <=> ADP + dATP (R01137, EC 2.7.4.6). Catalysed by nucleoside-diphosphate kinase: GOY17_08165.
3. New starting compound: GDP => dGDP. dGDP + Thioredoxin disulfide + H2O <=> GDP + Thioredoxin (R02019, EC 1.17.4.1). Catalysed by ribonucleoside-diphosphate reductase alpha chain: GOY17_02370.
4. dGDP <=> dGTP. ATP + dGDP <=> ADP + dGTP (R01857, EC 2.7.4.6). Catalysed by nucleoside-diphosphate kinase: GOY17_08165.
5. New starting compound: CDP => dCDP. dCDP + Thioredoxin disulfide + H2O <=> Thioredoxin + CDP (R02024, EC 1.17.4.1). Catalysed by ribonucleoside-diphosphate reductase alpha chain: GOY17_02370.
6. dCDP <=> dCTP. ATP + dCDP <=> ADP + dCTP (R02326, EC 2.7.4.6). Catalysed by nucleoside-diphosphate kinase: GOY17_08165.
7. New starting compound: UDP <=> dUDP. dUDP + Thioredoxin disulfide + H2O <=> Thioredoxin + UDP (R02018, EC 1.17.4.1). Catalysed by ribonucleoside-diphosphate reductase alpha chain: GOY17_02370.
8. dUDP <=> dUTP. ATP + dUDP <=> ADP + dUTP (R02331, EC 2.7.4.6). Catalysed by nucleoside-diphosphate kinase: GOY17_08165.

## Pyrimidine deoxyribonucleotide biosynthesis, UDP => dTTP (module M00938, partly present)
1. UDP <=> dUDP. Reaction R02018 (GOY17_02370), as in step 7 of module M00053.
2. dUDP <=> dUTP. Reaction R02331 (GOY17_08165), as in step 8 of module M00053.
3. dUTP => dUMP. dUTP + H2O <=> dUMP + Diphosphate (R02100, EC 3.6.1.23). Catalysed by dUTP diphosphatase: GOY17_17880.
4. dUMP => dTMP. dUMP + 5,10-Methylenetetrahydrofolate <=> Dihydrofolate + dTMP (R02101, EC 2.1.1.45). Catalysed by thymidylate synthase: GOY17_04505.
5. dTMP => dTDP. ATP + dTMP <=> ADP + dTDP (R02094, EC 2.7.4.9). Catalysed by dTMP kinase: GOY17_12590.
6. dTDP <=> dTTP. ATP + dTDP <=> ADP + dTTP (R02093, EC 2.7.4.6). Catalysed by nucleoside-diphosphate kinase: GOY17_08165.

## Further reactions
  AMP => Adenine. AMP + H2O <=> Adenine + D-Ribose 5-phosphate (R00182, EC 3.2.2.4). Catalysed by AMP nucleosidase: GOY17_17400; pyrimidine/purine-5'-nucleotide nucleosidase: GOY17_14090.
  Adenine <=> AMP. AMP + Diphosphate <=> Adenine + 5-Phospho-alpha-D-ribose 1-diphosphate (R00190, EC 2.4.2.7). Catalysed by adenine phosphoribosyltransferase: GOY17_04605.
  Hypoxanthine => IMP. IMP + Diphosphate <=> Hypoxanthine + 5-Phospho-alpha-D-ribose 1-diphosphate (R01132, EC 2.4.2.8). Catalysed by hypoxanthine phosphoribosyltransferase: GOY17_12485.
  dGMP => Deoxyguanosine. dGMP + H2O <=> Deoxyguanosine + Orthophosphate (R01968, EC 3.1.3.5). Catalysed by 5'-nucleotidase: GOY17_07860; 5'/3'-nucleotidase: surE.
  Guanine => GMP. GMP + Diphosphate <=> Guanine + 5-Phospho-alpha-D-ribose 1-diphosphate (R01229, EC 2.4.2.8). Catalysed by hypoxanthine phosphoribosyltransferase: GOY17_12485.
  dGMP <=> dGDP. ATP + dGMP <=> ADP + dGDP (R02090, EC 2.7.4.8). Catalysed by guanylate kinase: GOY17_15975.
  CMP => Cytosine. CMP + H2O <=> Cytosine + D-Ribose 5-phosphate (R00510, EC 3.2.2.10). Catalysed by pyrimidine/purine-5'-nucleotide nucleosidase: GOY17_14090.
  Cytosine => Uracil. Cytosine + H2O <=> Uracil + Ammonia (R00974, EC 3.5.4.1). Catalysed by cytosine/creatinine deaminase: GOY17_02175.
  Uracil => UMP. UMP + Diphosphate <=> Uracil + 5-Phospho-alpha-D-ribose 1-diphosphate (R00966, EC 2.4.2.9). Catalysed by uracil phosphoribosyltransferase: GOY17_13730.
  UMP => Uridine. UMP + H2O <=> Uridine + Orthophosphate (R00963, EC 3.1.3.5). Catalysed by 5'-nucleotidase: GOY17_07860; 5'/3'-nucleotidase: surE.
  UMP => Uracil. UMP + H2O <=> Uracil + D-Ribose 5-phosphate (R12955, EC 3.2.2.10). Catalysed by pyrimidine/purine-5'-nucleotide nucleosidase: GOY17_14090.
  CMP => Cytidine. CMP + H2O <=> Cytidine + Orthophosphate (R00511, EC 3.1.3.5). Catalysed by 5'-nucleotidase: GOY17_07860; 5'/3'-nucleotidase: surE.
  CMP <=> CDP. ATP + CMP <=> ADP + CDP (R00512, EC 2.7.4.25). Catalysed by CMP/dCMP kinase: GOY17_08095.
  dUMP => dUDP. ATP + dUMP <=> ADP + dUDP (R02098, EC 2.7.4.9). Catalysed by dTMP kinase: GOY17_12590.
  dUMP => Deoxyuridine. dUMP + H2O <=> Deoxyuridine + Orthophosphate (R02102, EC 3.1.3.5). Catalysed by 5'-nucleotidase: GOY17_07860; 5'/3'-nucleotidase: surE.
  Deoxyuridine => dUMP. ATP + Deoxyuridine <=> ADP + dUMP (R02099, EC 2.7.1.21). Catalysed by thymidine kinase: GOY17_18150.
  dCMP => Deoxycytidine. dCMP + H2O <=> Deoxycytidine + Orthophosphate (R01664, EC 3.1.3.5). Catalysed by 5'-nucleotidase: GOY17_07860; 5'/3'-nucleotidase: surE.
  dCMP <=> dCDP. ATP + dCMP <=> ADP + dCDP (R01665, EC 2.7.4.25). Catalysed by CMP/dCMP kinase: GOY17_08095.
  dCTP => dUTP. dCTP + H2O <=> dUTP + Ammonia (R02325, EC 3.5.4.13). Catalysed by dCTP deaminase: GOY17_06900.
  dTMP => Thymidine. dTMP + H2O <=> Thymidine + Orthophosphate (R01569, EC 3.1.3.5). Catalysed by 5'-nucleotidase: GOY17_07860; 5'/3'-nucleotidase: surE.
  Thymidine => dTMP. ATP + Thymidine <=> ADP + dTMP (R01567, EC 2.7.1.21). Catalysed by thymidine kinase: GOY17_18150.
  dTMP => Thymine. dTMP + H2O <=> Thymine + 2-Deoxy-D-ribose 1-phosphate (R12956, EC 3.2.2.10). Catalysed by pyrimidine/purine-5'-nucleotide nucleosidase: GOY17_14090.
  dTTP => dTMP. dTTP + H2O <=> dTMP + Diphosphate (R11323, EC 3.6.1.9, 3.6.1.-). Catalysed by nucleoside triphosphate diphosphatase: mazG (GOY17_04420); nucleoside triphosphate pyrophosphatase: GOY17_05940.
  Adenosine <=> AMP. ATP + Adenosine <=> ADP + AMP (R00185, EC 2.7.1.20). Catalysed by adenosine kinase: GOY17_02225.
  Adenosine <=> Adenine. Adenosine + Orthophosphate <=> Adenine + alpha-D-Ribose 1-phosphate (R01561, EC 2.4.2.1). Catalysed by purine-nucleoside/S-methyl-5'-thioadenosine phosphorylase / adenosine deaminase: pgeF.
  Xanthine => Xanthosine 5'-phosphate. Xanthosine 5'-phosphate + Diphosphate <=> Xanthine + 5-Phospho-alpha-D-ribose 1-diphosphate (R02142, EC 2.4.2.8). Catalysed by hypoxanthine phosphoribosyltransferase: GOY17_12485.
  Xanthosine 5'-phosphate => Xanthosine. Xanthosine 5'-phosphate + H2O <=> Xanthosine + Orthophosphate (R02719, EC 3.1.3.5). Catalysed by 5'-nucleotidase: GOY17_07860; 5'/3'-nucleotidase: surE.
  ATP => AMP. ATP + H2O <=> AMP + Diphosphate (R00087, EC 3.6.1.9). Catalysed by nucleoside triphosphate diphosphatase: mazG.
  GTP => GMP. GTP + H2O <=> GMP + Diphosphate (R00426, EC 3.6.1.9). Catalysed by nucleoside triphosphate diphosphatase: mazG.
  UTP => UMP. UTP + H2O <=> UMP + Diphosphate (R00662, EC 3.6.1.9, 3.6.1.-). Catalysed by nucleoside triphosphate diphosphatase: mazG; nucleoside triphosphate pyrophosphatase: GOY17_05940; UTP pyrophosphatase: GOY17_08485.
  CTP => CMP. CTP + H2O <=> CMP + Diphosphate (R00515, EC 3.6.1.9, 3.6.1.-). Catalysed by nucleoside triphosphate diphosphatase: mazG; nucleoside triphosphate pyrophosphatase: GOY17_05940.
  XTP => Xanthosine 5'-phosphate. XTP + H2O <=> Xanthosine 5'-phosphate + Diphosphate (R02720, EC 3.6.1.66). Catalysed by XTP/dITP diphosphohydrolase: rdgB (GOY17_15995).
  dIDP <=> dITP. ATP + dIDP <=> ADP + dITP (R03530, EC 2.7.4.6). Catalysed by nucleoside-diphosphate kinase: GOY17_08165.
  dITP => 2'-Deoxyinosine 5'-phosphate. dITP + H2O <=> 2'-Deoxyinosine 5'-phosphate + Diphosphate (R03531, EC 3.6.1.66). Catalysed by XTP/dITP diphosphohydrolase: rdgB.
  2'-Deoxyinosine 5'-phosphate => Deoxyinosine. 2'-Deoxyinosine 5'-phosphate + H2O <=> Deoxyinosine + Orthophosphate (R12958, EC 3.1.3.5). Catalysed by 5'-nucleotidase: GOY17_07860; 5'/3'-nucleotidase: surE.
  IDP <=> ITP. ATP + IDP <=> ADP + ITP (R00722, EC 2.7.4.6). Catalysed by nucleoside-diphosphate kinase: GOY17_08165.
  dAMP <=> dADP. ATP + dAMP <=> ADP + dADP (R01547, EC 2.7.4.3). Catalysed by adenylate kinase: GOY17_16165.
  dAMP => Deoxyadenosine. dAMP + H2O <=> Deoxyadenosine + Orthophosphate (R02088, EC 3.1.3.5). Catalysed by 5'-nucleotidase: GOY17_07860; 5'/3'-nucleotidase: surE.

## Modules complete in this genome
  Adenine ribonucleotide biosynthesis, IMP => ADP,ATP (M00049)
  Guanine ribonucleotide biosynthesis, IMP => GDP,GTP (M00050)
  Pyrimidine ribonucleotide biosynthesis, UMP => UDP/UTP,CDP/CTP (M00052)
  Guanine ribonucleotide degradation, GMP => Urate (M00959)
  Adenine ribonucleotide degradation, AMP => Urate (M00958)
